One subsystem of AGORA2 Bacillus cereus BAG1X1 1, a genome-scale metabolic model of Bacillus cereus BAG1X1 1, version 2.01: 4 reactions and 3 genes.

1. Myo-Inositol 1-Phosphatase, EC 3.1.3.25
   H2O + 1D-myo-inositol 1-phosphate(2-) -> myo-inositol + phosphate  (cytosol)
   Genes: ICC_RS25110 or ICC_RS07900

2. Myo-Inositol 3-Phosphatase, EC 3.1.3.25
   H2O + 1D-myo-inositol 3-phosphate(2-) -> myo-inositol + phosphate  (cytosol)
   Genes: ICC_RS25110 or ICC_RS07900

3. Myo-Inositol 4-Phosphatase, EC 3.1.3.25
   H2O + 1D-myo-inositol 4-phosphate(2-) -> myo-inositol + phosphate  (cytosol)
   Genes: ICC_RS25110 or ICC_RS07900

4. ATP:1-phosphatidyl-1D-myo-inositol-4-phosphate 5-phosphotransferase
   ATP + 1-phosphatidyl-1D-myo-inositol 4-phosphate(3-) <-> ADP + H+ + phosphatidylinositol 4,5-bisphosphate  (cytosol)
   Genes: WP_016080294.1

Genes: ICC_RS25110, ICC_RS07900, WP_016080294.1

Subsystem: Inositol phosphate metabolism